Valine, leucine and isoleucine degradation in Methylomonas koyamae
Subsystem of ModelSeed_model_Methylomonas_koyamae (xinlia/BuildGEM), a genome-scale metabolic model of Methylomonas koyamae. It holds 3 reactions and 1 gene.
The model file names no subsystems; reactions are grouped by the subsystem or pathway that their identifiers have in BiGG, VMH, KEGG or MetaCyc, so a group may be only a fragment of its pathway.

1. L-Isoleucine:2-oxoglutarate aminotransferase (rxn01575_c0), EC 2.6.1.42
   2-Oxoglutarate + L-Isoleucine <-> L-Glutamate + 3MOP  (cytosol)
   Genes: MKFW12EY_RS16715

2. L-Valine:2-oxoglutarate aminotransferase (rxn00903_c0), EC 2.6.1.42, 2.6.1.6
   2-Oxoglutarate + L-Valine <-> L-Glutamate + 3-Methyl-2-oxobutanoate  (cytosol)
   Genes: MKFW12EY_RS16715

3. L-Leucine:2-oxoglutarate aminotransferase (rxn00806_c0), EC 2.6.1.42, 2.6.1.67, 2.6.1.6
   2-Oxoglutarate + L-Leucine <-> L-Glutamate + 4MOP  (cytosol)
   Genes: MKFW12EY_RS16715